De Novo Triacylglycerol Biosynthesis TG(18:1(11Z)/18:1(11Z)/22:1(13Z)) (SMP0066112, PW067122)

Organism: Mus musculus
Category: Metabolic

Description:
A triglyceride (TG, triacylglycerol, TAG, or triacylglyceride) is an ester derived from glycerol and three fatty acids. Triglycerides are the main constituents of body fat in humans and other animals, as well as vegetable fat. They are also present in the blood to enable the bidirectional transference of adipose fat and blood glucose from the liver, and are a major component of human skin oils (Wikipedia). De novo biosynthesis of triglycerides is also known as the phosphatidic acid pathway, and it is mainly associated with the liver and adipose tissue. All membrane-localized enzymes are coloured dark green in the image. First, dihydroxyacetone phosphate (or glycerone phosphate) from glycolysis is used by the cytosolic enzyme glycerol-3-phosphate dehydrogenase [NAD(+)] to synthesize sn-glycerol 3-phosphate. Second, the mitochondrial outer membrane enzyme glycerol-3-phosphate acyltransferase esterifies an acyl-group to the sn-1 position of sn-glycerol 3-phosphate to form 1-acyl-sn-glycerol 3-phosphate (lysophosphatidic acid or LPA). The next three steps are localized to the endoplasmic reticulum membrane. The enzyme 1-acyl-sn-glycerol-3-phosphate acyltransferase converts LPA into phosphatidic acid (1,2-diacyl-sn-glycerol 3-phosphate) by esterifying an acyl-group to the sn-2 position of the glycerol backbone. Next, magnesium-dependent phosphatidate phosphatase catalyzes the conversion of phosphatidic acid into diacylglycerol. Last, the enzyme diacylglycerol O-acyltransferase synthesizes triacylglycerol from diacylglycerol and a fatty acyl-CoA.

Proteins:
Diacylglycerol O-acyltransferase 1 (Dgat1, Q9Z2A7); Glycerol-3-phosphate acyltransferase 1, mitochondrial (Gpam, Q61586); Phosphatidate phosphatase LPIN1 (Lpin1, Q91ZP3); 1-acyl-sn-glycerol-3-phosphate acyltransferase beta (Agpat2, Q8K3K7); Glycerol-3-phosphate dehydrogenase [NAD(+)], cytoplasmic (Gpd1, P13707)

Metabolites:
Coenzyme A; DG(18:1(11Z)/18:1(11Z)/0:0); Dihydroxyacetone phosphate; Erucoyl-CoA; Glycerol 3-phosphate; Hydrogen Ion; LPA(18:1(11Z)/0:0); NAD; NADH; PA(18:1(11Z)/18:1(11Z)); Phosphate; TG(18:1(11Z)/18:1(11Z)/22:1(13Z)); Water; cis-Vaccenoyl-CoA

Steps:
1. NADH + Dihydroxyacetone phosphate + Hydrogen Ion => NAD + Glycerol 3-phosphate; catalysed by Glycerol-3-phosphate dehydrogenase [NAD(+)], cytoplasmic (Gpd1)
2. Glycerol 3-phosphate + cis-Vaccenoyl-CoA => Coenzyme A + LPA(18:1(11Z)/0:0); catalysed by Glycerol-3-phosphate acyltransferase 1, mitochondrial (Gpam)
3. Transport: LPA(18:1(11Z)/0:0) [Mitochondrial Outer Membrane] => LPA(18:1(11Z)/0:0) [Endoplasmic Reticulum Membrane]
4. LPA(18:1(11Z)/0:0) + cis-Vaccenoyl-CoA => Coenzyme A + PA(18:1(11Z)/18:1(11Z)); catalysed by 1-acyl-sn-glycerol-3-phosphate acyltransferase beta (Agpat2)
5. Water + PA(18:1(11Z)/18:1(11Z)) => Phosphate + DG(18:1(11Z)/18:1(11Z)/0:0); catalysed by Phosphatidate phosphatase LPIN1 (Lpin1)
6. DG(18:1(11Z)/18:1(11Z)/0:0) + Erucoyl-CoA => Coenzyme A + TG(18:1(11Z)/18:1(11Z)/22:1(13Z)); catalysed by Diacylglycerol O-acyltransferase 1 (Dgat1)

Linked pathways:
Glycolysis via Dihydroxyacetone phosphate